bin58.mdl (vicru93/Community-scale-metabolic-modelling-in-AD): Transport, Inner Membrane
Organism: an organism or community that the file does not name
10 reactions and 60 genes.
The model file names no subsystems; reactions are grouped by the subsystem or pathway that their identifiers have in BiGG, VMH, KEGG or MetaCyc, so a group may be only a fragment of its pathway.

reaction | equation | compartment | EC | gene rule | PMID
rxn05219_c0: nonpolar-amino-acid-transporting ATPase | H2O [cytosol] + ATP [cytosol] + L-Methionine [extracellular space] => ADP [cytosol] + Phosphate [cytosol] + L-Methionine [cytosol] + H+ [cytosol] | several | 3.6.3.22 | bin58.fa_assembly.RAST.CDS.1051 and bin58.fa_assembly.RAST.CDS.1050 and bin58.fa_assembly.RAST.CDS.1050_mRNA and bin58.fa_assembly.RAST.CDS.1049 and bin58.fa_assembly.RAST.CDS.1051_mRNA | -
rxn05202_c0: Xanthine ion-coupled transport | H+ [extracellular space] + XAN [extracellular space] <=> H+ [cytosol] + XAN [cytosol] | several | 2.A.40.-.- | bin58.fa_assembly.RAST.CDS.2210 and bin58.fa_assembly.RAST.CDS.2210_mRNA | -
rxn05494_c0: D-alanine transport via proton symport | H+ [extracellular space] + D-Alanine [extracellular space] <=> H+ [cytosol] + D-Alanine [cytosol] | several | 2.A.3.1.- | bin58.fa_assembly.RAST.CDS.1668_mRNA and bin58.fa_assembly.RAST.CDS.1668 | -
rxn05181_c0: Glycine betaine transport via ABC system | H2O [cytosol] + ATP [cytosol] + BET [extracellular space] => ADP [cytosol] + Phosphate [cytosol] + H+ [cytosol] + BET [cytosol] | several | 3.A.1.12.- | bin58.fa_assembly.RAST.CDS.168_mRNA and bin58.fa_assembly.RAST.CDS.167 and bin58.fa_assembly.RAST.CDS.168 and bin58.fa_assembly.RAST.CDS.167_mRNA and bin58.fa_assembly.RAST.CDS.166 | -
rxn05559_c0: formate transport in via proton symport | Formate [extracellular space] + H+ [extracellular space] <=> Formate [cytosol] + H+ [cytosol] | several | - | bin58.fa_assembly.RAST.CDS.876_mRNA and bin58.fa_assembly.RAST.CDS.876 | -
rxn05192_c0: Crotono-betaine ABC transport | H2O [cytosol] + ATP [cytosol] + crotonobetaine [extracellular space] => ADP [cytosol] + Phosphate [cytosol] + H+ [cytosol] + crotonobetaine [cytosol] | several | - | bin58.fa_assembly.RAST.CDS.167_mRNA and bin58.fa_assembly.RAST.CDS.167 | -
rxn05168_c0: nonpolar-amino-acid-transporting ATPase | H2O [cytosol] + ATP [cytosol] + L-Valine [extracellular space] => ADP [cytosol] + Phosphate [cytosol] + H+ [cytosol] + L-Valine [cytosol] | several | 3.6.3.22 | bin58.fa_assembly.RAST.CDS.320 and bin58.fa_assembly.RAST.CDS.827_mRNA and bin58.fa_assembly.RAST.CDS.1349_mRNA and bin58.fa_assembly.RAST.CDS.828 and bin58.fa_assembly.RAST.CDS.607 and bin58.fa_assembly.RAST.CDS.1347_mRNA and bin58.fa_assembly.RAST.CDS.1351 and bin58.fa_assembly.RAST.CDS.1347 and bin58.fa_assembly.RAST.CDS.1784 and bin58.fa_assembly.RAST.CDS.1789_mRNA and bin58.fa_assembly.RAST.CDS.1351_mRNA and bin58.fa_assembly.RAST.CDS.318_mRNA and bin58.fa_assembly.RAST.CDS.317_mRNA and bin58.fa_assembly.RAST.CDS.320_mRNA and bin58.fa_assembly.RAST.CDS.1787_mRNA and bin58.fa_assembly.RAST.CDS.1350_mRNA and bin58.fa_assembly.RAST.CDS.604 and bin58.fa_assembly.RAST.CDS.317 and bin58.fa_assembly.RAST.CDS.1787 and bin58.fa_assembly.RAST.CDS.1786 and bin58.fa_assembly.RAST.CDS.1788 and bin58.fa_assembly.RAST.CDS.316_mRNA and bin58.fa_assembly.RAST.CDS.1348 and bin58.fa_assembly.RAST.CDS.607_mRNA and bin58.fa_assembly.RAST.CDS.826 and bin58.fa_assembly.RAST.CDS.1784_mRNA and bin58.fa_assembly.RAST.CDS.1350 and bin58.fa_assembly.RAST.CDS.1349 and bin58.fa_assembly.RAST.CDS.605_mRNA and bin58.fa_assembly.RAST.CDS.827 and bin58.fa_assembly.RAST.CDS.1348_mRNA and bin58.fa_assembly.RAST.CDS.1788_mRNA and bin58.fa_assembly.RAST.CDS.318 and bin58.fa_assembly.RAST.CDS.829_mRNA and bin58.fa_assembly.RAST.CDS.829 and bin58.fa_assembly.RAST.CDS.828_mRNA and bin58.fa_assembly.RAST.CDS.319_mRNA and bin58.fa_assembly.RAST.CDS.605 and bin58.fa_assembly.RAST.CDS.1786_mRNA and bin58.fa_assembly.RAST.CDS.1789 and bin58.fa_assembly.RAST.CDS.316 and bin58.fa_assembly.RAST.CDS.604_mRNA and bin58.fa_assembly.RAST.CDS.826_mRNA and bin58.fa_assembly.RAST.CDS.319 | -
rxn05319_c0: H2Ot5 | H2O [extracellular space] <=> H2O [cytosol] | several | - | - | -
rxn05488_c0: acetate reversible transport via proton symport | Acetate [extracellular space] + H+ [extracellular space] <=> Acetate [cytosol] + H+ [cytosol] | several | 2.A.1.13.- | - | -
rxn05618_c0: manganese transport in via proton symport | Mn2+ [extracellular space] + H+ [extracellular space] => Mn2+ [cytosol] + H+ [cytosol] | several | 2.A.55.-.- | - | -

Genes: bin58.fa_assembly.RAST.CDS.1051, bin58.fa_assembly.RAST.CDS.1050, bin58.fa_assembly.RAST.CDS.1050_mRNA, bin58.fa_assembly.RAST.CDS.1049, bin58.fa_assembly.RAST.CDS.1051_mRNA, bin58.fa_assembly.RAST.CDS.2210, bin58.fa_assembly.RAST.CDS.2210_mRNA, bin58.fa_assembly.RAST.CDS.1668_mRNA, bin58.fa_assembly.RAST.CDS.1668, bin58.fa_assembly.RAST.CDS.168_mRNA, bin58.fa_assembly.RAST.CDS.167, bin58.fa_assembly.RAST.CDS.168, bin58.fa_assembly.RAST.CDS.167_mRNA, bin58.fa_assembly.RAST.CDS.166, bin58.fa_assembly.RAST.CDS.876_mRNA, bin58.fa_assembly.RAST.CDS.876, bin58.fa_assembly.RAST.CDS.320, bin58.fa_assembly.RAST.CDS.827_mRNA, bin58.fa_assembly.RAST.CDS.1349_mRNA, bin58.fa_assembly.RAST.CDS.828, bin58.fa_assembly.RAST.CDS.607, bin58.fa_assembly.RAST.CDS.1347_mRNA, bin58.fa_assembly.RAST.CDS.1351, bin58.fa_assembly.RAST.CDS.1347, bin58.fa_assembly.RAST.CDS.1784, bin58.fa_assembly.RAST.CDS.1789_mRNA, bin58.fa_assembly.RAST.CDS.1351_mRNA, bin58.fa_assembly.RAST.CDS.318_mRNA, bin58.fa_assembly.RAST.CDS.317_mRNA, bin58.fa_assembly.RAST.CDS.320_mRNA, bin58.fa_assembly.RAST.CDS.1787_mRNA, bin58.fa_assembly.RAST.CDS.1350_mRNA, bin58.fa_assembly.RAST.CDS.604, bin58.fa_assembly.RAST.CDS.317, bin58.fa_assembly.RAST.CDS.1787, bin58.fa_assembly.RAST.CDS.1786, bin58.fa_assembly.RAST.CDS.1788, bin58.fa_assembly.RAST.CDS.316_mRNA, bin58.fa_assembly.RAST.CDS.1348, bin58.fa_assembly.RAST.CDS.607_mRNA, bin58.fa_assembly.RAST.CDS.826, bin58.fa_assembly.RAST.CDS.1784_mRNA, bin58.fa_assembly.RAST.CDS.1350, bin58.fa_assembly.RAST.CDS.1349, bin58.fa_assembly.RAST.CDS.605_mRNA, bin58.fa_assembly.RAST.CDS.827, bin58.fa_assembly.RAST.CDS.1348_mRNA, bin58.fa_assembly.RAST.CDS.1788_mRNA, bin58.fa_assembly.RAST.CDS.318, bin58.fa_assembly.RAST.CDS.829_mRNA, bin58.fa_assembly.RAST.CDS.829, bin58.fa_assembly.RAST.CDS.828_mRNA, bin58.fa_assembly.RAST.CDS.319_mRNA, bin58.fa_assembly.RAST.CDS.605, bin58.fa_assembly.RAST.CDS.1786_mRNA, bin58.fa_assembly.RAST.CDS.1789, bin58.fa_assembly.RAST.CDS.316, bin58.fa_assembly.RAST.CDS.604_mRNA, bin58.fa_assembly.RAST.CDS.826_mRNA, bin58.fa_assembly.RAST.CDS.319